Heme synthesis in Klebsiella pneumoniae KP 11
Subsystem of AGORA2 Klebsiella pneumoniae KP 11, a genome-scale metabolic model of Klebsiella pneumoniae KP 11, version 2.01. It holds 9 reactions and 10 genes.
Reactions are grouped by the subsystem they have in other AGORA2 strains.

reaction | equation | compartment | EC | gene rule | PMID
FCLTc: Ferrochelatase, Cytosol | Fe2+ + Protoporphyrin -> 2 H+ + Protoheme | cytoplasm | - | HK52_RS11785 | -
HEMEOS: Heme O synthase | Farnesyl diphosphate + H2O + Protoheme -> Heme O + Diphosphate | cytoplasm | 2.5.1.- | HK52_RS07025 | -
G1SAT: glutamate-1-semialdehyde aminotransferase | L-Glutamate 1-semialdehyde <-> 5-Amino-4-oxopentanoate | cytoplasm | 5.4.3.8 | HK52_RS10070 | -
PPBNGS: Porphobilinogen Synthase | 2 5-Amino-4-oxopentanoate -> 2 H2O + H+ + Porphobilinogen | cytoplasm | 4.2.1.24 | HK52_RS07400 or WP_002917672.1 | -
HMBS: Hydroxymethylbilane Synthase | H2O + 4 Porphobilinogen -> Hydroxymethylbilane + 4 Ammonium | cytoplasm | 2.5.1.61, 4.3.1.8 | HK52_RS18055 | -
UPP3S: Uroporphyrinogen-Iii Synthase | Hydroxymethylbilane -> H2O + Uroporphyrinogen III | cytoplasm | 4.2.1.75 | WP_002883380.1 or HK52_RS18060 | -
UPPDC1: Uroporphyrinogen Decarboxylase (Uroporphyrinogen Iii) | 4 H+ + Uroporphyrinogen III -> 4 CO2 + Coproporphyrinogen III | cytoplasm | 4.1.1.37 | HK52_RS08885 | -
CPPPGO: Coproporphyrinogen Oxidase (O2 Required) | Coproporphyrinogen III + 2 H+ + O2 -> 2 CO2 + 2 H2O + Protoporphyrinogen IX | cytoplasm | 1.3.3.3 | HK52_RS20315 | -
UPPDC2b: uroporphyrinogen decarboxylase (uroporphyrinogen I) | UroporphyrinogenI + 4 H+ -> 4 CO2 + Coproporphyrinogen I | cytoplasm | 4.1.1.37 | HK52_RS08885 | -